# Cardiolipin Biosynthesis CL(18:1(11Z)/18:2(9Z,12Z)/20:0/22:0) (SMP0081806, PW082822)

Organism: Arabidopsis thaliana
Category: Metabolite Pathway / Metabolic

## Reactions and transport
1. NADH + Dihydroxyacetone phosphate + Hydrogen Ion => NAD + Glycerol 3-phosphate; catalyst: Glycerol-3-phosphate dehydrogenase [NAD(+)], chloroplastic (DHAPRD)
2. Glycerol 3-phosphate + cis-Vaccenoyl-CoA => Coenzyme A + LPA(18:1(11Z)/0:0); catalyst: glycerol-3-phosphate acyltransferase 1 (GPAT1)
3. Linoleoyl-CoA + LPA(18:1(11Z)/0:0) => Coenzyme A + PA(18:1(11Z)/18:2(9Z,12Z)); catalyst: 1-acyl-sn-glycerol-3-phosphate acyltransferase 3 (LPAT3)
4. Transport: PA(18:1(11Z)/18:2(9Z,12Z)) [Mitochondrial Outer Membrane] => PA(18:1(11Z)/18:2(9Z,12Z)) [Mitochondrial Inner Membrane]
5. PA(18:1(11Z)/18:2(9Z,12Z)) + Cytidine triphosphate => CDP-DG(18:1(11Z)/18:2(9Z,12Z)) + Pyrophosphate; catalyst: Phosphatidate cytidylyltransferase 1 (CDS1); EC 2.7.7.41
6. CDP-DG(18:1(11Z)/18:2(9Z,12Z)) + Glycerol 3-phosphate => Cytidine monophosphate + PGP(18:1(11Z)/18:2(9Z,12Z)); catalyst: CDP-diacylglycerol--glycerol-3-phosphate 3-phosphatidyltransferase 1, chloroplastic (PGP1); EC 2.7.8.5
7. PGP(18:1(11Z)/18:2(9Z,12Z)) + Water => PG(18:1(11Z)/18:2(9Z,12Z)) + Phosphate; catalyst: Putative dual specificity protein phosphatase DSP8 (AT2G35680)
8. CDP-DG(20:0/22:0) + PG(18:1(11Z)/18:2(9Z,12Z)) => Cytidine monophosphate + CL(18:1(11Z)/18:2(9Z,12Z)/20:0/22:0); catalyst: Cardiolipin synthase (CMP-forming), mitochondrial (CLS)

## Linked pathways
Glycolysis via Dihydroxyacetone phosphate

## Proteins
Cardiolipin synthase (CMP-forming), mitochondrial (CLS, Q93YW7); Phosphatidate cytidylyltransferase 1 (CDS1, O04928); 1-acyl-sn-glycerol-3-phosphate acyltransferase 3 (LPAT3, Q9SYC8); Putative dual specificity protein phosphatase DSP8 (AT2G35680, Q9ZQP1); glycerol-3-phosphate acyltransferase 1 (GPAT1, Q9SHJ5); CDP-diacylglycerol--glycerol-3-phosphate 3-phosphatidyltransferase 1, chloroplastic (PGP1, O80952); Glycerol-3-phosphate dehydrogenase [NAD(+)] 1, chloroplastic (DHAPRD, Q9SCX9)

## Metabolites
CDP-DG(18:1(11Z)/18:2(9Z,12Z)); CDP-DG(20:0/22:0); CL(18:1(11Z)/18:2(9Z,12Z)/20:0/22:0); Coenzyme A; Cytidine monophosphate; Cytidine triphosphate; Dihydroxyacetone phosphate; Glycerol 3-phosphate; Hydrogen Ion; LPA(18:1(11Z)/0:0); Linoleoyl-CoA; NAD; NADH; PA(18:1(11Z)/18:2(9Z,12Z)); PG(18:1(11Z)/18:2(9Z,12Z)); PGP(18:1(11Z)/18:2(9Z,12Z)); Phosphate; Pyrophosphate; Water; cis-Vaccenoyl-CoA

## Summary
Cardiolipin (CL) is an important component of the inner mitochondrial membrane, and it is essential for the optimal function of numerous enzymes that are involved in mitochondrial energy metabolism (Wikipedia). Cardiolipin biosynthesis occurs mainly in the mitochondria. All membrane-localized enzymes are coloured dark green in the image. First, dihydroxyacetone phosphate (or glycerone phosphate) from glycolysis is used by the chloroplastic enzyme glycerol-3-phosphate dehydrogenase [NAD(+)] to synthesize sn-glycerol 3-phosphate. Second, the mitochondrial enzyme glycerol-3-phosphate acyltransferase esterifies an acyl-group to the sn-1 position of sn-glycerol 3-phosphate to form 1-acyl-sn-glycerol 3-phosphate (lysophosphatidic acid or LPA). Third, the enzyme 1-acyl-sn-glycerol-3-phosphate acyltransferase converts LPA into phosphatidic acid (PA or 1,2-diacyl-sn-glycerol 3-phosphate) by esterifying an acyl-group to the sn-2 position of the glycerol backbone. PA is then transferred to the inner mitochondrial membrane to continue cardiolipin synthesis. Fourth, magnesium-dependent phosphatidate cytidylyltransferase catalyzes the conversion of PA into CDP-diacylglycerol. Fifth, CDP-diacylglycerol--glycerol-3-phosphate 3-phosphatidyltransferase synthesizes phosphatidylglycerophosphate (PGP). Sixth, phosphatidylglycerophosphatase and protein-tyrosine phosphatase dephosphorylates PGP to form phosphatidylglycerol (PG). Last, cardiolipin synthase catalyzes the synthesis of cardiolipin by transferring a phosphatidyl group from a second CDP-diacylglycerol to PG. It requires a divalent metal cation cofactor.

## References
PMID 22409430, PMID 22303259, PMID 9628582, PMID 27862469, PMID 14593172, PMID 12897259, PMID 11130712, PMID 14993207, PMID 9085581, PMID 12068104, PMID 10617197